bsubtilis (hollowjellyfish0405/GEM-Analysis-gapseq-AlphaGEM-Zebrafish): retinoate biosynthesis I
Organism: an organism or community that the file does not name
3 reactions and 11 genes.

reaction | equation | compartment | EC | gene rule | PMID
Retinol:NAD+ oxidoreductase | NAD + Retinol <-> H+ + NADH + Retinal | cytosol | 1.1.1.1 | sp_C0SPA5_C0SPA5 or sp_P71017_P71017 | -
retinal:NAD+ oxidoreductase | H2O + NAD + Retinal <-> 2 H+ + NADH + Tretin M | cytosol | 1.2.1.36 | sp_O06478_O06478 or sp_O34660_O34660 or sp_P39634_P39634 or sp_P42236_P42236 or sp_P42412_P42412 or sp_P71016_P71016 or sp_P94358_P94358 or sp_P94391_P94391 or sp_P94428_P94428 | -
retinal:NAD+ oxidoreductase | H2O + NAD + 9-cis-Retinal <-> 2 H+ + NADH + 9-cis-Retinoic acid | cytosol | 1.2.1.36 | sp_O06478_O06478 or sp_O34660_O34660 or sp_P39634_P39634 or sp_P42236_P42236 or sp_P42412_P42412 or sp_P71016_P71016 or sp_P94358_P94358 or sp_P94391_P94391 or sp_P94428_P94428 | -

Genes: sp_O06478_O06478, sp_O34660_O34660, sp_P39634_P39634, sp_P42236_P42236, sp_P42412_P42412, sp_P71016_P71016, sp_P94358_P94358, sp_P94391_P94391, sp_P94428_P94428, sp_C0SPA5_C0SPA5, sp_P71017_P71017